Carnobacterium_0 (cgj-tang/MAMBO_MCMC_run), a genome-scale metabolic model of an organism or community that the file does not name: subsystems with one or two reactions
The model file names no subsystems; reactions are grouped by the subsystem or pathway that their identifiers have in BiGG, VMH, KEGG or MetaCyc, so a group may be only a fragment of its pathway.

Taurine and hypotaurine metabolism
1. ATP:acetate phosphotransferase, EC 2.7.2.1, 2.7.2.15
   ATP + Acetate + H+ ⇌ ADP + Acetylphosphate  (cytosol_0)
   Genes: kb|g.924.peg.2162
2. Acetyl-CoA:orthophosphate acetyltransferase, EC 2.3.1.8
   Phosphate + Acetyl-CoA + H+ ⇌ CoA + Acetylphosphate  (cytosol_0)
   Genes: kb|g.924.peg.78

Histidine metabolism
1. L-Histidinol-phosphate phosphohydrolase, EC 3.1.3.15
   H2O + L-histidinol-phosphate → Phosphate + H+ + L-Histidinol  (cytosol_0)
   Genes: (kb|g.924.peg.1093) or (kb|g.924.peg.2078)
2. Imidazole acetaldehyde:NAD+ oxidoreductase, EC 1.2.1.3
   H2O + NAD + Imidazole acetaldehyde → NADH + 2 H+ + 4-Imidazoleacetate  (cytosol_0)
   Genes: kb|g.924.peg.1144

Streptomycin biosynthesis
1. 1D-myo-Inositol 3-phosphate phosphahydrolase, EC 3.1.3.25
   H2O + Inositol 3-phosphate → Phosphate + H+ + L-Inositol  (cytosol_0)
   Genes: kb|g.924.peg.2243
2. ATP:D-glucose 6-phosphotransferase, EC 2.7.1.1, 2.7.1.2
   ATP + D-Glucose ⇌ ADP + D-glucose-6-phosphate  (cytosol_0)
   Genes: kb|g.924.peg.443

Lipoic acid metabolism
1. ATP:lipoate adenylyltransferase, EC 2.7.7.63
   ATP + H+ + Lipoate ⇌ PPi + Lipoyl-AMP  (cytosol_0)
   Genes: (kb|g.924.peg.1588) or (kb|g.924.peg.281)

poly(ribitol phosphate) wall teichoic acid biosynthesis I (B. subtilis)
1. UDP-N-acetyl-D-mannosamine:N-acetyl-beta-D-, EC 2.4.1.187
   UDP-N-acetyl-D-mannosamine + Undecaprenyl diphospho N-acetyl-glucosamine ⇌ UDP + N-Acetyl-beta-D-mannosaminyl-1,4-N-acetyl-D- glucosaminyldiphosphoundecaprenol  (cytosol_0)
   Genes: kb|g.924.peg.703

Fructose and mannose metabolism
1. ATP:D-fructose-1-phosphate 6-phosphotransferase, EC 2.7.1.56
   ATP + D-fructose-1-phosphate ⇌ ADP + D-fructose-1,6-bisphosphate  (cytosol_0)
   Genes: ((kb|g.924.peg.295) or (kb|g.924.peg.999)) and ((kb|g.924.peg.295) or (kb|g.924.peg.999))
2. D-Fructose 1-phosphate D-glyceraldehyde-3-phosphate-lyase, EC 4.1.2.13
   D-fructose-1-phosphate ⇌ Glycerone-phosphate + D-Glyceraldehyde  (cytosol_0)
   Genes: kb|g.924.peg.1232

pentose phosphate pathway (oxidative branch) I
1. D-Glucose-6-phosphate:NADP+ 1-oxoreductase, EC 1.1.1.363, 1.1.1.49
   NADP + D-glucose-6-phosphate ⇌ NADPH + H+ + 6-phospho-D-glucono-1-5-lactone  (cytosol_0)
   Genes: kb|g.924.peg.661

S-adenosyl-L-methionine cycle I
1. S-(5-deoxy-D-ribos-5-yl)-L-homocysteine homocysteine-lyase, EC 4.4.1.21
   S-Ribosylhomocysteine → Homocysteine + 4-5-dihydroxy-2-3-pentanedione  (cytosol_0)
   Genes: kb|g.924.peg.676

superoxide radicals degradation
1. Superoxide:superoxide oxidoreductase, EC 1.15.1.1
   2 O2- → O2 + H2O2  (cytosol_0)
   Genes: kb|g.924.peg.401

Folate biosynthesis
1. Tetrahydrofolate:L-glutamate gamma-ligase (ADP-forming), EC 6.3.2.17
   ATP + L-Glutamate + Tetrahydrofolate → ADP + Phosphate + H+ + THF-L-glutamate  (cytosol_0)
   Genes: (kb|g.924.peg.706) and (kb|g.924.peg.706)
2. 7,8-dihydropteroate:L-glutamate ligase (ADP-forming), EC 6.3.2.12, 6.3.2.17
   ATP + L-Glutamate + Dihydropteroate → ADP + Phosphate + H+ + Dihydrofolate  (cytosol_0)
   Genes: (kb|g.924.peg.706) and (kb|g.924.peg.706)

Phenylalanine metabolism
1. (S)-3-hydroxyacyl-CoA:NAD+ oxidoreductase, EC 1.1.1.157, 1.1.1.35
   NAD + (3S)-3-Hydroxyadipyl-CoA ⇌ NADH + H+ + 3-Oxoadipyl-CoA  (cytosol_0)
   Genes: unknown gene and (kb|g.924.peg.1405)
2. acetaldehyde:NAD+ oxidoreductase (CoA-acetylating), EC 1.2.1.10
   NAD + CoA + Acetaldehyde ⇌ NADH + Acetyl-CoA + H+  (cytosol_0)
   Genes: kb|g.924.peg.599

Inositol phosphate metabolism
1. myo-Inositol 4-phosphate phosphahydrolase, EC 3.1.3.25
   H2O + Inositol 4-phosphate → Phosphate + H+ + L-Inositol  (cytosol_0)
   Genes: kb|g.924.peg.2243
2. myo-Inositol 1-phosphate phosphahydrolase, EC 3.1.3.25
   H2O + Inositol 1-phosphate → Phosphate + H+ + L-Inositol  (cytosol_0)
   Genes: kb|g.924.peg.2243

Butanoate metabolism
1. Acetoacetate:CoA ligase (AMP-forming), EC 6.2.1.16
   ATP + CoA + H+ + Acetoacetate → PPi + AMP + Acetoacetyl-CoA  (cytosol_0)
   Genes: (kb|g.924.peg.1441) and unknown gene
2. rxn02527, EC 1.1.1.-
   NADH + H+ + Butanal ⇌ NAD + n-Butanol  (cytosol_0)
   Genes: (kb|g.924.peg.658) and unknown gene

glycerol degradation I
1. glycerol transport in/out via diffusion reversible
   Glycerol [cytosol_0] ⇌ Glycerol [extracellular_0]
   Genes: kb|g.924.peg.1283

ophiobolin F biosynthesis
1. GGTT, EC 2.5.1.81
   Isopentenyldiphosphate + Geranylgeranyl diphosphate → PPi + pendp  (cytosol_0)
   Genes: (kb|g.924.peg.1664) or (kb|g.924.peg.1859)

pyruvate fermentation to hexanol (engineered)
1. acyl-CoA dehydrogenase (hexanoyl-CoA), EC 1.3.1.44
   NADH + H+ + (2E)-Hexenoyl-CoA → NAD + Hexanoyl-CoA  (cytosol_0)
   Genes: kb|g.924.peg.1139

superpathway of phospholipid biosynthesis I (bacteria)
1. stearoyl-glycerol-3-phosphate O-acyltransferase, EC 2.3.1.15
   Glycerol-3-phosphate + strcoa → CoA + 1-octadecanoyl-sn-glycerol 3-phosphate  (cytosol_0)
   Genes: (kb|g.924.peg.704) and (kb|g.924.peg.117)

Carbon fixation in photosynthetic organisms
1. D-Fructose 6-phosphate:D-glyceraldehyde-3-phosphate glycolaldehyde, EC 2.2.1.1
   D-fructose-6-phosphate + Glyceraldehyde3-phosphate ⇌ D-Xylulose5-phosphate + D-Erythrose4-phosphate  (cytosol_0)
   Genes: (kb|g.924.peg.418) or (kb|g.924.peg.1382)
2. Sedoheptulose 1,7-bisphosphate D-glyceraldehyde-3-phosphate-lyase, EC 4.1.2.-, 4.1.2.13
   Sedoheptulose 1,7-bisphosphate ⇌ Glycerone-phosphate + D-Erythrose4-phosphate  (cytosol_0)
   Genes: (kb|g.924.peg.1232) or (kb|g.924.peg.330)

glycerol degradation V
1. Phosphoenolpyruvate:glycerone phosphotransferase, EC 2.7.1.121
   Phosphoenolpyruvate + Glycerone ⇌ Pyruvate + Glycerone-phosphate  (cytosol_0)
   Genes: (kb|g.924.peg.436) or (kb|g.924.peg.246) or (kb|g.924.peg.504) or (kb|g.924.peg.246)

ATP biosynthesis
1. ATP synthase (four protons for one ATP), EC 3.6.3.14, 7.1.2.2
   ADP [cytosol_0] + Phosphate [cytosol_0] + 4 H+ [extracellular_0] ⇌ H2O [cytosol_0] + ATP [cytosol_0] + 3 H+ [cytosol_0]
   Genes: (kb|g.924.peg.2036) and (kb|g.924.peg.2105) and (kb|g.924.peg.2309) and unknown gene and (kb|g.924.peg.2174) and (kb|g.924.peg.2208) and (kb|g.924.peg.2047) and (kb|g.924.peg.2221) and (kb|g.924.peg.2307)

sedoheptulose bisphosphate bypass
1. ATP:Sedoheptulose 7-phosphate 1-phosphotransferase, EC 2.7.1.11
   ATP + Sedoheptulose7-phosphate ⇌ ADP + Sedoheptulose 1,7-bisphosphate  (cytosol_0)
   Genes: kb|g.924.peg.1961

long-chain fatty acid activation
1. fatty-acid--CoA ligase (octadecanoate), EC 6.2.1.3
   ATP + CoA + H+ + ocdca → PPi + AMP + strcoa  (cytosol_0)
   Genes: kb|g.924.peg.1441
2. fatty-acid--CoA ligase (tetradecanoate), EC 6.2.1.3
   ATP + CoA + H+ + Myristic acid → PPi + AMP + Myristoyl-CoA  (cytosol_0)
   Genes: kb|g.924.peg.1441

aerobic respiration I (cytochrome c)
1. NADH dehydrogenase (ubiquinone-8 ), EC 1.6.5.2, 1.6.5.3, 1.6.5.9
   NADH + H+ + Ubiquinone-8 → NAD + Ubiquinol-8  (cytosol_0)
   Genes: (kb|g.924.peg.1221) or (kb|g.924.peg.1769)
2. succinate dehydrogenase (irreversible), EC 1.3.5.1, 1.3.99.1
   Succinate + Ubiquinone-8 ⇌ Fumarate + Ubiquinol-8  (cytosol_0)
   Genes: unknown genes and (kb|g.924.peg.2178)

Citrate cycle (TCA cycle)
1. Pyruvate:carbon-dioxide ligase (ADP-forming), EC 6.4.1.1
   ATP + Pyruvate + H2CO3 ⇌ ADP + Phosphate + Oxaloacetate + H+  (cytosol_0)
   Genes: kb|g.924.peg.2271

Benzoate degradation
1. 4-oxalocrotonate tautomerase, EC 5.3.2.-, 5.3.2.6
   2-Hydroxymuconate → 4-Oxalocrotonate  (cytosol_0)
   Genes: kb|g.924.peg.1040
2. (S)-3-Hydroxybutanoyl-CoA:NADP+ oxidoreductase, EC 1.1.1.157
   NADP + (S)-3-Hydroxybutyryl-CoA ⇌ NADPH + H+ + Acetoacetyl-CoA  (cytosol_0)
   Genes: kb|g.924.peg.1228

L-lysine biosynthesis I
1. L-Aspartate-4-semialdehyde hydro-lyase (adding pyruvate and, EC 4.2.1.52
   Pyruvate + L-Aspartate4-semialdehyde → 2 H2O + H+ + Dihydrodipicolinate  (cytosol_0)
   Genes: (kb|g.924.peg.1125) or (kb|g.924.peg.408)

Biotin metabolism
1. Biotin:CoA ligase (AMP-forming), EC 6.2.1.11, 6.3.4.10, 6.3.4.11
   PPi + Biotinyl-5-AMP → ATP + H+ + BIOT  (cytosol_0)
   Genes: kb|g.924.peg.1858

superpathway of histidine, purine, and pyrimidine biosynthesis
1. dihydoorotic acid dehydrogenase (quinone8), EC 1.3.3.1, 1.3.5.2
   S-Dihydroorotate + Ubiquinone-8 → Orotate + Ubiquinol-8  (cytosol_0)
   Genes: unknown gene and (kb|g.924.peg.973)

Synthesis and degradation of ketone bodies
1. (S)-3-Hydroxy-3-methylglutaryl-CoA acetoacetyl-CoA-lyase, EC 2.3.3.10, 4.1.3.5
   H2O + Acetyl-CoA + Acetoacetyl-CoA → CoA + H+ + HMG-CoA  (cytosol_0)
   Genes: kb|g.924.peg.1587

Thiamine metabolism
1. ATP:thiamin pyrophosphotransferase, EC 2.7.6.2
   ATP + Thiamin ⇌ AMP + TPP  (cytosol_0)
   Genes: kb|g.924.peg.176

enterobacterial common antigen biosynthesis
1. UDP-N-acetylglucosamine:undecaprenylphosphate N-acetylglucosamine -1-phosphate transferase, EC 2.7.8.33
   UDP-N-acetylglucosamine + Undecaprenylphosphate ⇌ UMP + Undecaprenyl diphospho N-acetyl-glucosamine  (cytosol_0)
   Genes: kb|g.924.peg.1955

Carbon fixation pathways in prokaryotes
1. Succinate:(acceptor) oxidoreductase, EC 1.3.99.1
   Fumarate + FADH2 → FAD + Succinate  (cytosol_0)
   Genes: kb|g.924.peg.2178

(aminomethyl)phosphonate degradation
1. Pyrophosphate phosphohydrolase, EC 3.6.1.1
   H2O + PPi → 2 Phosphate + 2 H+  (cytosol_0)
   Genes: kb|g.924.peg.2032

Valine, leucine and isoleucine biosynthesis
1. 2-Oxo-4-methyl-3-carboxypentanoate decarboxylation
   H+ + 2-isopropyl-3-oxosuccinate → CO2 + 4MOP  (cytosol_0)
   Genes: unknown gene

Nitrogen metabolism
1. carbamate hydro-lyase, EC 3.5.1.110, 4.2.1.104
   2 H+ + Carbamate ⇌ CO2 + NH3  (cytosol_0)
   Genes: unknown gene

aminopropanol phosphate biosynthesis II
1. L-2-amino-3-oxobutanoate decarboxylation (spontaneous)
   H+ + L-2-Amino-acetoacetate → CO2 + Aminoacetone  (cytosol_0)
   Genes: unknown gene

Tropane, piperidine and pyridine alkaloid biosynthesis
1. 2-Aminoadipate 6-semialdehyde, EC 1.4.1.18
   2-Aminoadipate 6-semialdehyde → H2O + H+ + delta1-Piperideine-6-L-carboxylate  (cytosol_0)
   Genes: unknown gene

superpathway of chorismate metabolism
1. 1,4-dihydroxy-2-naphthoate octaprenyltransferase, EC 2.5.1.74
   H+ + 1-4-Dihydroxy-2-naphthoate + Farnesylfarnesylgeraniol → CO2 + PPi + 2-Demethylmenaquinol 8  (cytosol_0)
   Genes: unknown gene

L-leucine degradation I
1. 4-Methyl-2-oxopentanoate:NAD+ oxidoreductase, EC 1.2.1.25
   NAD + CoA + 4MOP → NADH + CO2 + Isovaleryl-CoA  (cytosol_0)
   Genes: unknown gene